One subsystem of Alcanivorax-pacificus (paromita98/RECONSTRUCTION-OF-GENOME-SCALE-METABOLIC-MODEL), a genome-scale metabolic model of Isoalcanivorax pacificus: 7 reactions and 2 genes.

1. L-Cysteine hydrogen-sulfide-lyase (deaminating; pyruvate-forming), EC 4.4.1.1, 4.2.1.15
   H2O + L-Cysteine => H+ + NH3 + Pyruvate + H2S  (cytosol)
   Genes: NZ_CP004387_1_1842771_1843877 or NZ_CP004387_1_3872902_3871640

2. L-Cystine L-Cysteine-lyase (deaminating), EC 4.4.1.1, 4.2.1.15
   H2O + L-Cystine <=> NH3 + Pyruvate + Thiocysteine  (cytosol)
   Genes: NZ_CP004387_1_1842771_1843877 or NZ_CP004387_1_3872902_3871640

3. Cystathionine L-homocysteine-lyase (deaminating), EC 4.4.1.13, 4.4.1.6, 4.4.1.8
   H2O + Cystathionine => NH3 + Pyruvate + Homocysteine  (cytosol)

4. Selenocystathionine L-homocysteine-lyase (deaminating), EC 4.4.1.13, 4.4.1.6, 4.4.1.8
   H2O + Selenocystathionine => NH3 + Pyruvate + Selenohomocysteine  (cytosol)

5. S-Alkyl-L-cysteine alkylthiol-lyase (deaminating), EC 4.4.1.13, 4.4.1.6, 4.4.1.8
   H2O + H+ + S-Alkyl-L-cysteine => NH3 + Pyruvate + Alkyl thiol  (cytosol)

6. RS-CH2-CH(NH3+)COO- thiol-lyase (deaminating), EC 4.4.1.13, 4.4.1.6, 4.4.1.8
   H2O + H+ + S-Aryl-L-cysteine => NH3 + Pyruvate + RSH  (cytosol)

7. L-cystathionine L-homocysteine-lyase (deaminating; pyruvate-forming), EC 4.4.1.13, 4.4.1.6, 4.4.1.8
   H2O + (2R)-2-azaniumyl-4-{[(2R)-2-azaniumyl-2-carboxylatoethyl]sulfanyl}butanoate => NH3 + Pyruvate + Homocysteine  (cytosol)

Subsystem: glucosinolate biosynthesis from homomethionine